One subsystem of AGORA2 Escherichia coli 1 2264, a genome-scale metabolic model of Escherichia coli 1 2264, version 2.01: 31 reactions and 32 genes.

1. Glucosyltransferase IV, reversible, EC 2.4.1.-
   hydrogenphosphate + Sucrose <=> D-Fructose + D-Glucose 1-phosphate  (cytosol)
   Genes: WP_000810467.1
   MetaNetX MNXR79288

2. 3-deoxy-D-manno-octulosonic-acid 8-phosphate synthease, reversible, EC 2.5.1.55
   D-Arabinose 5-phosphate + Water + Phosphoenolpyruvate <=> 3-Deoxy-D-manno-octulosonate 8-phosphate + hydrogenphosphate  (cytosol)
   Genes: EC12264_RS24755
   MetaNetX MNXR3176

3. 3-deoxy-manno-octulosonate-8-phosphatase, EC 3.1.3.45
   Water + 3-Deoxy-D-manno-octulosonate 8-phosphate => 3-Deoxy-D-manno-2-octulosonate + hydrogenphosphate  (cytosol)
   Genes: EC12264_RS14940
   MetaNetX MNXR3175

4. 3-deoxy-manno-octulosonate cytidylyltransferase, EC 2.7.7.38
   CTP + 3-Deoxy-D-manno-2-octulosonate => CMP-3-deoxy-D-manno-octulosonate + Diphosphate  (cytosol)
   Genes: (WP_000030756.1 or WP_000011590.1 or EC12264_RS23885 or EC12264_RS07900) or (EC12264_RS01995 or EC12264_RS01390 or WP_000922446.1)
   MetaNetX MNXR69298

5. 3-deoxy-D-manno-octulosonic acid transferase, EC 2.4.99.13
   CMP-3-deoxy-D-manno-octulosonate + KDO-lipid IV(A) <=> CMP + proton + KDO(2)-lipid IV(A)  (cytosol)
   MetaNetX MNXR3620

6. Endotoxin Synthesis (lauroyl transferase), EC 2.3.1.-
   Dodecanoyl-ACP (n-C12:0ACP) + KDO(2)-lipid IV(A) => acyl carrier protein + KDO(2)-lipid IV(A) with laurate  (cytosol)
   Genes: EC12264_RS06485 or EC12264_RS18145 or EC12264_RS05465
   MetaNetX MNXR37169

7. Endotoxin Synthesis (myristoyl transferase), EC 2.3.1.-
   KDO(2)-lipid IV(A) with laurate + Myristoyl-ACP (n-C14:0ACP) => acyl carrier protein + KDO(2)-lipid (A)  (cytosol)
   MetaNetX MNXR26675

8. heptosyltransferase I (LPS core synthesis), EC 2.4.1.-
   ADP-L-glycero-D-manno-heptose + KDO(2)-lipid (A) => ADP + proton + heptosyl-kdo2-lipidA  (cytosol)
   Genes: EC12264_RS16950
   MetaNetX MNXR2941

9. heptosyltransferase II (LPS core synthesis), EC 2.4.1.-
   ADP-L-glycero-D-manno-heptose + heptosyl-kdo2-lipidA => ADP + proton + heptosyl-heptosyl-kdo2-lipidA  (cytosol)
   Genes: EC12264_RS16945
   MetaNetX MNXR2942

10. LPS heptose kinase I (LPS core synthesis), EC 2.7.1.166
   ATP + heptosyl-heptosyl-kdo2-lipidA => ADP + proton + phospho-heptosyl-heptosyl-kdo2-lipidA  (cytosol)
   Genes: EC12264_RS16975
   MetaNetX MNXR69227

11. heptosyltransferase III (LPS core synthesis), EC 2.4.1.-
   ADP-L-glycero-D-manno-heptose + phospho-heptosyl-heptosyl-kdo2-lipidA => ADP + proton + heptosyl-phospho-heptosyl-heptosyl-kdo2-lipidA  (cytosol)
   Genes: EC12264_RS16985
   MetaNetX MNXR83108

12. LPS heptose kinase II (LPS core synthesis), EC 2.7.1.167
   ATP + heptosyl-phospho-heptosyl-heptosyl-kdo2-lipidA => ADP + proton + phospho-heptosyl-phospho-heptosyl-heptosyl-kdo2-lipidA  (cytosol)
   Genes: EC12264_RS0226100
   MetaNetX MNXR69228

13. 3-deoxy-D-manno-octulosonic acid transferase III (LPS core biosynthesis), EC 2.4.99.12
   CMP-3-deoxy-D-manno-octulosonate + phospho-heptosyl-phospho-heptosyl-heptosyl-kdo2-lipidA => CMP + proton + kdo-phospho-heptosyl-phospho-heptosyl-heptosyl-kdo2-lipidA  (cytosol)
   MetaNetX MNXR69478

14. rhamnosyltransferase I (LPS core biosynthesis), EC 2.4.1.-
   dTDP-L-rhamnose + kdo-phospho-heptosyl-phospho-heptosyl-heptosyl-kdo2-lipidA => dTDP + proton + inner core oligosaccharide lipid A (E coli)  (cytosol)
   MetaNetX MNXR94267

15. glucosyltransferase I (LPS core synthesis), EC 2.4.1.-
   inner core oligosaccharide lipid A (E coli) + UDPglucose => glucosyl-inner core oligosaccharide lipid A + proton + UDP  (cytosol)
   Genes: EC12264_RS16980
   MetaNetX MNXR94192

16. galactosyltransferase I (LPS core synthesis), EC 2.4.1.-
   glucosyl-inner core oligosaccharide lipid A + UDPglucose => galactosyl-glucosyl-inner core oligosaccharide lipid A + proton + UDP  (cytosol)
   MetaNetX MNXR69104

17. glucosyltransferase II (LPS core synthesis), EC 2.4.1.-
   galactosyl-glucosyl-inner core oligosaccharide lipid A + UDPglucose => glucosyl-galactosyl-glucosyl-inner core oligosaccharide lipid A + proton + UDP  (cytosol)
   Genes: EC12264_RS16970
   MetaNetX MNXR69158

18. glucosyltransferase III (LPS core synthesis), EC 2.4.1.-
   glucosyl-galactosyl-glucosyl-inner core oligosaccharide lipid A + UDPglucose => glucosyl-glucosyl-galactosyl-glucosyl-inner core oligosaccharide lipid A + proton + UDP  (cytosol)
   MetaNetX MNXR69159

19. heptosyltransferase IV (LPS core synthesis), EC 2.4.1.56
   ADP-L-glycero-D-manno-heptose + glucosyl-glucosyl-galactosyl-glucosyl-inner core oligosaccharide lipid A => ADP + core oligosaccharide lipid A + proton  (cytosol)
   Genes: EC12264_RS16960
   MetaNetX MNXR83109

20. 3-deoxy-D-manno-octulosonic acid transferase, EC 2.4.99.12
   CMP-3-deoxy-D-manno-octulosonate + 2,3,23-Tetrakis(beta-hydroxymyristoyl)-D-glucosaminyl-1,6-beta-D-glucosamine 1,4-bisphosphate => CMP + proton + KDO-lipid IV(A)  (cytosol)
   MetaNetX MNXR3619

21. sedoheptulose 7-phosphate isomerase (reversible), EC 5.3.1.-
   Sedoheptulose 7-phosphate <=> D-Glycero-D-manno-heptose 7-phosphate  (cytosol)
   MetaNetX MNXR19002

22. D-glycero-D-manno-heptose 7-phosphate kinase, EC 2.7.1.167, 2.7.7.70
   ATP + D-Glycero-D-manno-heptose 7-phosphate => ADP + D-Glycero-D-manno-heptose 1,7-bisphosphate + proton  (cytosol)
   MetaNetX MNXR58824

23. D-glycero-D-manno-heptose 1,7-bisphosphate phosphatase, EC 3.1.3.82, 3.1.3.83
   D-Glycero-D-manno-heptose 1,7-bisphosphate + Water => D-Glycero-D-manno-heptose 1-phosphate + hydrogenphosphate  (cytosol)
   Genes: EC12264_RS01520
   MetaNetX MNXR2786

24. D-glycero-D-manno-hepose 1-phosphate adenyltransferase, EC 2.7.1.167, 2.7.7.70
   ATP + D-Glycero-D-manno-heptose 1-phosphate + proton => ADP-D-glycero-D-manno-heptose + Diphosphate  (cytosol)
   MetaNetX MNXR74523

25. ADP-D-glycero-D-manno-heptose epimerase, EC 5.1.3.20
   ADP-D-glycero-D-manno-heptose => ADP-L-glycero-D-manno-heptose  (cytosol)
   Genes: EC12264_RS16940 or WP_001367568.1
   MetaNetX MNXR74422

26. dTDP-4-dehydrorhamnose reductase, reversible, EC 1.1.1.133
   dTDP-4-dehydro-6-deoxy-L-mannose(2-) + proton + Nicotinamide adenine dinucleotide phosphate - reduced <=> dTDP-L-rhamnose + Nicotinamide adenine dinucleotide phosphate  (cytosol)
   MetaNetX MNXR69950

27. UDP-3-O-acetylglucosamine deacetylase, EC 3.5.1.108
   Water + UDP-3-O-(3-hydroxytetradecanoyl)-N-acetylglucosamine => Acetate + UDP-3-O-(3-hydroxytetradecanoyl)-D-glucosamine  (cytosol)
   Genes: EC12264_RS01020 or WP_000595482.1
   MetaNetX MNXR56025

28. UDP-3-O-(3-hydroxymyristoyl)glucosamine acyltransferase, EC 2.3.1.191
   (R)-3-Hydroxytetradecanoyl-[acyl-carrier protein] + UDP-3-O-(3-hydroxytetradecanoyl)-D-glucosamine => acyl carrier protein + proton + UDP-2,3-bis(3-hydroxytetradecanoyl)glucosamine  (cytosol)
   Genes: EC12264_RS01410
   MetaNetX MNXR38093

29. Lipid A disaccaride synthase, EC 2.4.1.182
   2,3-Bis(3-hydroxytetradecanoyl)-beta-D-glucosaminyl 1-phosphate + UDP-2,3-bis(3-hydroxytetradecanoyl)glucosamine => proton + Lipid A Disaccharide + UDP  (cytosol)
   Genes: WP_000139678.1 or EC12264_RS01425
   MetaNetX MNXR55674

30. Tetraacyldisaccharide 4kinase, EC 2.7.1.130
   ATP + Lipid A Disaccharide => ADP + proton + 2,3,23-Tetrakis(beta-hydroxymyristoyl)-D-glucosaminyl-1,6-beta-D-glucosamine 1,4-bisphosphate  (cytosol)
   Genes: EC12264_RS23870 or WP_000570542.1
   MetaNetX MNXR5010

31. UDP-sugar hydrolase, EC 3.6.1.45
   Water + UDP-2,3-bis(3-hydroxytetradecanoyl)glucosamine => 2 proton + 2,3-Bis(3-hydroxytetradecanoyl)-beta-D-glucosaminyl 1-phosphate + UMP  (cytosol)
   Genes: EC12264_RS22080
   MetaNetX MNXR5314

Genes: EC12264_RS16940, WP_001367568.1, EC12264_RS06485, EC12264_RS18145, EC12264_RS05465, EC12264_RS16980, EC12264_RS16970, WP_000810467.1, EC12264_RS01520, EC12264_RS16975, EC12264_RS0226100, EC12264_RS16950, EC12264_RS16945, EC12264_RS16985, EC12264_RS16960, WP_000030756.1, WP_000011590.1, EC12264_RS23885, EC12264_RS07900, EC12264_RS01995, EC12264_RS01390, WP_000922446.1, EC12264_RS14940, EC12264_RS24755, WP_000139678.1, EC12264_RS01425, EC12264_RS23870, WP_000570542.1, EC12264_RS01410, EC12264_RS01020, WP_000595482.1, EC12264_RS22080

Subsystem: Lipopolysaccharide biosynthesis